Exchange/demand reaction in Escherichia coli TW10246
Subsystem of AGORA2 Escherichia coli TW10246, a genome-scale metabolic model of Escherichia coli TW10246, version 2.01. It holds 570 reactions and 105 genes.

- ATP + H2O => ADP + H+ + phosphate in the cytosol. Demand for ATP, Cytosolic, no gene assigned. MetaNetX MNXR892.
- => DNA replication in the cytosol. DNA replication, encoded by ECTW10246_RS01530 and ECTW10246_RS21755 and unknown genes and ECTW10246_RS04970 and ECTW10246_RS05190 and ECTW10246_RS00630 and ECTW10246_RS09570 and ECTW10246_RS24630 and ECTW10246_RS01540 and ECTW10246_RS17010 and ECTW10246_RS20180 and ECTW10246_RS15585 and ECTW10246_RS01525 and ECTW10246_RS05120 and ECTW10246_RS08350 and ECTW10246_RS14345 and unknown gene and (ECTW10246_RS28195 or ECTW10246_RS13415 or ECTW10246_RS24265) and unknown genes.
- => Protein biosynthesis in the cytosol. Protein biosynthesis, encoded by ECTW10246_RS14800 and unknown gene and ECTW10246_RS12380 and ECTW10246_RS03810 and ECTW10246_RS12385 and ECTW10246_RS06880 and ECTW10246_RS03495 and ECTW10246_RS04375 and ECTW10246_RS11620 and ECTW10246_RS03740 and (ECTW10246_RS00625 or ECTW10246_RS21090 or ECTW10246_RS17650) and ECTW10246_RS03725 and (ECTW10246_RS05855 or ECTW10246_RS23900) and ECTW10246_RS17060 and ECTW10246_RS11570 and ECTW10246_RS21735 and ECTW10246_RS12395 and ECTW10246_RS03800 and ECTW10246_RS03665 and ECTW10246_RS23545 and ECTW10246_RS03765 and ECTW10246_RS24870 and ECTW10246_RS03750 and ECTW10246_RS12400 and ECTW10246_RS18635 and unknown gene and ECTW10246_RS10295 and ECTW10246_RS03745 and unknown gene and ECTW10246_RS02060 and ECTW10246_RS03775 and ECTW10246_RS04180 and ECTW10246_RS03850 and ECTW10246_RS23540 and ECTW10246_RS03730 and ECTW10246_RS24865 and ECTW10246_RS03700 and ECTW10246_RS02405 and ECTW10246_RS03785 and ECTW10246_RS22520 and ECTW10246_RS03695 and ECTW10246_RS21830 and ECTW10246_RS07885 and ECTW10246_RS03720 and ECTW10246_RS14335 and unknown gene and ECTW10246_RS04370 and ECTW10246_RS03755 and ECTW10246_RS0125190 and ECTW10246_RS0127625 and ECTW10246_RS23275 and ECTW10246_RS02400 and ECTW10246_RS23535 and ECTW10246_RS12390 and ECTW10246_RS04185 and ECTW10246_RS03805 and ECTW10246_RS24860 and ECTW10246_RS01520 and ECTW10246_RS02055 and ECTW10246_RS03820 and ECTW10246_RS03735 and ECTW10246_RS12785 and ECTW10246_RS03705 and ECTW10246_RS08395 and ECTW10246_RS03715 and ECTW10246_RS03710 and ECTW10246_RS01135 and ECTW10246_RS03790 and (ECTW10246_RS0127620 or ECTW10246_RS21095) and ECTW10246_RS03760 and ECTW10246_RS03770 and ECTW10246_RS18810 and ECTW10246_RS04975 and ECTW10246_RS04475 and ECTW10246_RS01150 and ECTW10246_RS03670 and ECTW10246_RS03780.
- => RNA transcription in the cytosol. RNA transcription, encoded by ECTW10246_RS05020 and ECTW10246_RS03815 and ECTW10246_RS04965 and ECTW10246_RS24880 and ECTW10246_RS24875 and unknown gene and ECTW10246_RS07615 and ECTW10246_RS04455 and unknown gene and ECTW10246_RS09110 and ECTW10246_RS01140 and ECTW10246_RS01515 and unknown gene.
Boundary reactions, cytosol, leaves the system: 4-Hydroxy-benzyl alcohol; 5-deoxyribose; 5-Methylthio-D-ribose; S-Adenosyl-4-methylthio-2-oxobutanoate; glycolaldehyde; Hydroquinone; Sodium; Biotin; 5-Deoxyadenosine; glycine betaine; KDO(2)-lipid IV(A) with laurate; [ThiS protein].
Boundary reactions, cytosol, both ways: 4,5-dihydroxy-2,3-pentanedione; Produced biomass; Peptidoglycan polymer (n-1 subunits); 5,6-Dimethylbenzimidazole; Sulfur; Thiocarboxy-[ThiS protein].
Boundary reactions, extracellular space, both ways: 1,5-Diaminopentane; 1-hydroxy S-ibuprofen; 1-hydroxy S-ibuprofen-glucuronide; 1-OH-midazolam-glucuronide; 1-OH-midazolam; 2-Dehydro-3-deoxy-D-gluconate; 2-Demethylmenaquinone 8; 2-hydroxy-atorvastatin-acid / ortho-hydroxy-atorvastatin acid; 2-hydroxy-atorvastatin-acyl-glucuronide; 2-hydroxy-atorvastatin-lactone / ortho-hydroxy-atorvastatin lactone; 2-hydroxy-atorvastatin-lactone-glucuronide; 2-hydroxy-S-ibuprofen; 2-hydroxy S-ibuprofen-glucuronide; 2-Oxobutanoate; 2-Hydroxycarbamazepine; 2-Hydroxy Carbamazepine Glucuronide; 2-Hydroxymetronidazole; 2-Hydroxymetronidazole Glucuronide; L-dopa; 3-hydroxy S-ibuprofen; 3-hydroxy S-ibuprofen-glucuronide; 3-methoxy-acetaminophen; 3-Hydroxycarbamazepine; 3-Hydroxy Carbamazepine Glucuronide; 3-Hydroxydesloratadine; 3-Hydroxydesloratadine Glucuronide; 3-Hydroxy N-Desethylamiodarone (3-Hydroxy_MDEA) (M8); 3-Hydroxy N-Desethylamiodarone Glucuronide (3-Hydroxy_MDEA_Glc) (M15); 3-Hydroxymorphinan; 3-Hydroxymorphinan O-Glucuronide; 4-Aminobutanoate; 4-Aminobenzoate; 4-Dehydroxytempol; 4-Dehydroxytempol 1-O-Glucuronide; 4-OH-midazolam-glucuronide; 4-Hydroxydiclofenac; 4-Hydroxydiclofenac Glucuronide; 4-Hydroxybenzyl Ketoprofen; 4-Hydroxybenzyl Ketoprofen Glucuronide; 4-Hydroxy Levamisole (M1); 4-Hydroxy Levamisole Glucuronide; 4-Hydroxymethamphetamine; 4-Hydroxymethamphetamine Glucuronide; 4-Hydroxypropanolol; 4-Hydroxypropranolol Glucuronide; 4-Hydroxytriazolam; 4-Hydroxy Triazolam Glucuronide; 4-Hydroxyvoriconazole; 4-Hydroxyvoriconazole Glucuronide; 4-OH-midazolam; 5-Aminosalicylic Acid (Mesalamine); 5-Fluorouracil; 5-Methyltetrahydrofolate; 5-Hydroxy-Sulfapyridine; 5-Hydroxy-Sulfapyridine-O-Glucuronide; 5-hydroxy-fluvastatin; 5-hydroxy-fluvastatin-glucuronide; 6-beta-OH-gliclazide; 6-beta-OH-gliclazide-glucuronide; 6-hydroxy-fluvastatin; 6-hydroxy-fluvastatin-glucuronide; 7-Aminoclonazepam; 7-beta-OH-gliclazide; 7-beta-OH-gliclazide-glucuronide; 7-Dehydrochenodeoxycholate; 3alpha,12alpha-Dihydroxy-7-oxo-5beta-cholanate; 7-hydroxy-Efavirenz; 7-hydroxy-Efavirenz Glucuronide; 8,14-Dihydroxyefavirenz; 8,14-Dihydroxyefavirenz Glucuronide; 8-hydroxy-Efavirenz; 8-hydroxy-Efavirenz Glucuronide; chenodeoxycholate; L-cysteate(1-); N-Hydroxylated Phenacetin; N-Hydroxylated Phenacetin Glucuronide; R-6-Hydroxywarfarin; R-6-Hydroxywarfarin Glucuronate; R-7-Hydroxywarfarin; R-7-Hydroxy Warfarin Glucuronate; R-8-Hydroxywarfarin; R-8-Hydroxywarfarin Glucuronate; S-4-Hydroxywarfarin; S-4-Hydroxywarfarin Glucuronate; S-6-Hydroxywarfarin; S-6-Hydroxywarfarin Glucuronate; Acetate; N-Acetyl-5-Aminosalicylic Acid; Acetyl 4-Aminobenzoylglycine; Acetyl 4-Aminobenzoylglycine Glucuronide; Acetaldehyde; N-acetyl-D-glucosamine; N-Acetylisoniazid; acetaminophen/ paracetamol; Acetaminophen Glucuronide; Acetaminophen glucuronide; Adenosine; Adenosylcobalamin; 2-Oxoglutarate; D-alanine; L-alanine; L-alanyl-L-aspartate; L-alanyl-L-glutamine; L-alanyl-L-glutamate; L-alanylglycine; L-alanyl-L-histidine; L-alanyl-L-leucine; L-alanyl-L-threonine; Allantoin; 4-Hydroxyalprazolam; 4-Hydroxyalprazolam Glucuronide; Alpha-Hydroxyalprazolam; Alpha-Hydroxyalprazolam Glucuronide; Desmethylalfentanil (AM14); Desmethylalfentanil Glucuronide (AM14 Glucuronide); AM1c (cyclosporine); AM1c-glucuronide (cyclosporine); N-(4-Hydroxyphenyl)Propanamide (AM5); N-(4-Hydroxyphenyl)Propanamide Glucuronide (AM5 Glucuronide); Desmethylnoralfentanil (AM6); Desmethylnoralfentanil Glucuronide (AM6 Glucuronide); Amiodarone; Carboxylamiodarone (M12); Carboxylamiodarone Glucuronide (M19); Amiodarone Glucuronide (M16); 4-Aminobenzoylglycine; 4-Aminobenzoylglycine Glucuronide; Oxidation Product Of M3 M6; Amantadine M6 Glucuronide; 7-Amino Nitrozepam; L-arabinose; Arbutin; L-arginine; L-asparagine; arsenite; arsenate; L-aspartate; atorvastatin-acid; atorvastatin-acyl-glucuronide / G2; atorvastatin-ether-glucuronide -G1; atorvastatin-lactone; atorvastatin-lactone-ether-glucuronide / G3; (Bis-(P-Hydroxyphenyl)-Pyridyl-2-Methane; Bis-(P-Hydroxy-Phenyl)-Pyridyl-2-Methane Glucuronide; BILR 355; BILR M10; BILR M12; BILR M14; BILR M15; BILR M16.
Boundary reactions, extracellular space, both ways: BILR M7; Bosentan; Bosentan Glucuronide; Biotin; butanesulfonate; benzoate; Benzoic Acid Glucuronide; Benzamide; calcium(2+); S-carboxy ibuprofen; S-carboxy ibuprofen glucuronide; Cob(I)alamin; Cob(II)alamin; Carbamazepine; Carbamazepine Glucuronide; Cadmium; CD6168; CD6168 Glucuronide; L-cysteinylglycine; Chloramphenicol; Chloramphenicol 3-Glucuronide; Choline; Cholate; Citrate; Chloride; Celecoxib; Carboxycelecoxib; Carboxycelecoxib Glucuronide; Celecoxib Glucuronide; Clopidogrel Carboxylic Acid; Clopidogrel Acyl-Beta-D-Glucuronide; Carbon dioxide; Co2+; L-Carnitine; cerivastatin-M1; cerivastatin-M23; cytosine; crotonobetaine; Cu2+; cerivastatin-M1-glucuronide; cerivastatin-M23-glucuronide; Cyanate; Cytidine; Clonazepam; Deaminated Amiodarone (M5); Deaminated Amiodarone Glucuronide (M14); 2-deoxyadenosine; Diclofenac; Diclofenac Acyl Glucuronide; Deoxycytidine; Di-N-Desethylamiodarone (DDEA); Di-N-Desethylamiodarone Glucuronide Conjugate (DDEA_Glc); Desmethylastemizole; Desmethylastemozole Glucuronide; Gemcitabine; 2,2-Difluorodeoxyuridine; Deoxyguanosine; 2,3-dihydroxicinnamic acid; 3-(2,3-Dihydroxyphenyl)propanoate; Digoxin; Digoxin 16-Glucuronide; Deoxyinosine; Deleobuvir; Deleobuvir Glucuronide; Dimethylamine; Dimethyl sulfide; Dimethyl sulfoxide; 5-O-Desmethyl Donepezil; 6-O-Desmethyldonepezil; Donepezil Metabolite M11; Donepezil Metabolite M12; Donepezil Metabolite M13; Donepezil Metabolite M14; Donepezil Metabolite M9; Etravarine Dihydroxylated (M4, M5, M6); Etravarine Dihydroxylated Glucuronide; Dihydroxyvoriconazole; Dihydroxyvoriconazole Glucuronide; Dopamine; 2-deoxy-D-ribose; Deoxyuridine; Dextrorphan; Dextrorphan O-Glucuronide; Efavirenz; Efavirenz Glucuronide; Eltrombopag; Eltrombopag Glucuronide (M2); Eltrombopag M3 (Glucuronide Conjugate); Eltrombopag M4 (Glucuronide Conjugate); Estradiol c; 17beta-estradiol 3-glucosiduronic acid; Estriol c; 16-Glucuronide-estriol; Estrone cytosol; estrone 3-glucosiduronic acid; Ethanolamine; ethanesulfonate; Ethanol; Ezetimibe; Ezetimibe Glucuronide; formaldehyde; 5-Fluorocytosine; Fe2+; Fe3+; Ferrichrome; Folate; Formate; D-Fructose; D-Fructuronate; L-Fucose 1-phosphate; Fumarate; fluvastatin; fluvstatin-glucuronide; des-isopropyl-dihydro-fluvastatin-tetranor; des-isopropyl-dihydro-fluvastatin-tetranor-glucuronide; D-Glucose 6-phosphate; D-Galactose; D-Galactarate; D-Galactonate; galactitol; D-Galacturonate; D-Glucosamine; gamma-butyrobetaine; glucuronide-conjugate of 3-methoxy-acetaminophen; D-glucose; D-gluconate; D-glucarate(2-); D-glucuronate; L-glutamine; Galantamine; Galantamine Glucuronide; L-glutamate; Glycine; Glycyl-L-asparagine; Glycyl-L-aspartate; glycine betaine; Glycerol; Glycerol 3-phosphate; Gly-Cys; Glycyl-L-glutamine; Glycyl-L-glutamate; Glycylleucine; Glycyl-L-methionine; Glycylphenylalanine; Glycylproline; Glycyl-L-tyrosine; Gemfibrozil; Gemfibrozil 1-O-Beta-Glucuronide; Gemfibrozil M1 (4-Ring Hydroxylated Metabolite); Gemfibrozil M2 (Benzyl Alcohol Metabolite).
Boundary reactions, extracellular space, both ways: Gemfibrozil M3 (Benzoic Acid Metabolite); M3 Glucuronide; M2 Glucuronide; M1 Glucuronide; Guanosine; glucuronide-thiomethyl-acetaminophen conjugate; proton; Hydrogen; Water; Hexadecanoate (n-C16:0); hexanesulfonate; Hg2+; L-histidine; Hesperetin; Hesperetin 3,7-Diglucuronide; Hesperetin 3-O-Glucuronide (Aglycone Of Hesperidin); Hesperetin 3-O-Sulfate; Hesperetin 3-O-Glucuronide 7-Sulfate; Hesperetin 7-O-Glucuronide (Aglycone Of Hesperidin); Hesperetin 7-O-Sulfate; Hesperetin 7-O-Glucuronide 3-Sulfate; Hypoxanthine; ibuprofen-S; ibuprofen acyl glucuronide; L-Idonate; L-isoleucine; Indomethacin; Indomethacin Glucuronide; indole-3-acetate; Indole; Inosine; Indinavir; Indanyl Glucuronide M1; Isethionic acid; Isoniazid; Isosorbide 5-Mononitrate; Isosorbide 5-Mononitrate 2-Beta-D-Glucuronide; potassium; Ketoprofen (2-(3-Benzoylphenyl)Propionic Acid); Ketoprofen Glucuronide; D-lactate; L-lactate; Lactulose; Lactose; L-leucine; Losartan-E3174/ losartan-M6; Losartan; Losartan-N1-glucuronide; Losartan-M4 (glucuronide derivative); Losartan-N2-glucuronide / Losartan-M7; L-lysine; L-malate; Maltose; Maltohexaose; maltotriose; D-Mannose; D-Mannose 6-phosphate; mannotriose (beta-1,4); Midazolam; Midazolam Glucuronide; Midazolam-Glucuronide; Melibiose; methanol; D-Methionine; L-methionine; L-methionyl-L-alanine; L-methionine-R-sulfoxide; L-Methionine Sulfoxide; magnesium; Misonidazole; Misonidazole Glucuronide; Mn2+; D-Mannitol; 3-(n-Morpholino)Propanesulfonic Acid; Menaquinone 7; Menaquinone 8; Morphine; Morphine 3-Glucuronide; Morphine 6-Glucuronide; methanesulfonate; Metronidazole; Metronidazole Beta-D-Glucuronide; Sodium; Nicotinate; Nicotinamide; Nitrosochloramphenicol; Ammonium; NMN; Nitrite; Nitrate; Nisoldipine (M5); Nisoldipine (M5) Glucuronide; Norverapamil; Norverapamil Glucuronide; Nitrazepam, Benzalin, Neozepam; O2; octadecanoate (n-C18:0); O-Desmethylepigalantamine; O-Desmethylepigalantamine Glucuronide; O-Desmethylgalantamine; O-Desmethylgalantamine Glucuronide; Etravarine Monohydroxylated (M1, M2, M3); Etravarine Monohydroxylated Glucuronide (M7); P-Hydroxyphenobarbital; Phenobarbital O-Glucuronide; Ornithine; phenylacetate; Lead; p-Cresol; L-phenylalanine; Protoheme; p-hydroxyphenylpropionic acid; 3-(3-Hydroxyphenyl)Propionate Glucuronide; Phenacetin Glucuronide; hydrogenphosphate; Pimelate; (R)-Pantothenate; Propionate; Diphosphate; Phenylpropanoate; L-proline; Probenecid; Probenecid Acyl Beta-D-Glucuronide; Prontosil; Prontosil Glucuronide; Propranolol; Propranolol Glucuronide; Paroxetine Mi; Paroxetine Mii; Paroxetine Mii Glucuronide; Paroxetine Mi Glucuronide; Putrescine; pitavastatin; pitavastatin-glucuronide; pravastatin; pravastatin glucuronide; Pyridoxamine; Pyridoxal; Pyridoxine; Ubiquinone-8; R406; Lactam N-Glucuronide Of R406; R529; Glucuronide R529; R788 (Fostamatinib); Regorafenib; regorafenib-N-ß-glucuronide; Repaglinide; Repaglinide Acyl-Beta-D-Glucuronide; D-ribose.
Boundary reactions, extracellular space, both ways: Riboflavin; SKF 104557 (N-Despropyl Ropinirole); SKF 104557 Carbamyl Glucuronide; SKF 96990; SKF 96990 Glucuronide; Hydroxy Ropinirole; SKF 89124 Glucuronide; rosuvastatin; rosuvastatin-glucuronide; Salicin; Sb-611855 (Intermediate Of M3); Sb_Y (Intermediate Of M4); D-glucitol; SCH 488128; SCH 57871; SCH 57871 Glucuronide; selenate; selenite; D-serine; L-serine; Nw 1689 (N-Dealkylated Safinamide); Nw 1689 Acyl Glucuronide; Sulfathiazole; Sulfathiazole Glucuronide; Siroheme; simvastatin-acyl-glucuronide; 2-Sulfamoylacetylphenol; 2-Sulfamoylacetylphenol Glucuronide; simvastatin dihydroxy acid form; SN-38; SN38 glucuronide; sulfate; Spermidine; Sulfinpyrazone; Sulfinpyrazone Glucuronide; Sulfinpyrazone Sulfone; Sulfinpyrazone Sulfone Glucuronide; Sitagliptin; Sitagliptin M3 (Ether Glucuronide Conjugate Of A Hydroxylated Derivative); Sitagliptin M4 (N-Carbomyl Glucuronide Conjugate); Succinate; Sucrose; sulfoacetate; D-Tagaturonate; N-(2-Methyl-3-Chlorophenyl)-Anthranilic Acid; Taurine; Troglitazone; Troglitazone Glucuronide; 5,6,7,8-Tetrahydrofolate; Thiamin; L-threonine; thiomethyl-sulphoxide-conjugate-acetaminophen; Thymidine; Tolfenamic Acid; Tolfenamic Acid 1A; Tolfenamic Acid 1B; Tolfenamic Acid 1X; Tolfenamic Acid 2; Tolfenamic Acid 2A; Tolfenamic Acid 3; Tolfenamic Acid 4; N-(2-Hydroxymethyl-3-Chlorophenyl)-Anthranilic Acid; N-(2-Hydroxymethyl-3-Chloro-4-Hydroxyphenyl)-Anthranilic Acid; N-(2-Formyl-3-Chlorophenyl) Anthranilic Acid; N-(2-Methyl-3- Chloro-4-Hydroxyphenyl)-Anthranilic Acid; Tolfenamic Acid M4A; N-(2-Methyl-3-Chloro-5-Hydroxyphenyl)-Anthranilic Acid; Tolfenamic Acid M5A; Tolfenamic Acid M5B; N-(2-Carboxy-3-Chlorophenyl)-Anthranilic Acid; N-(2-Methyl-3-Chloro-4-Metoxyphenyl)-Anthranilic Acid; Telmisartan; Telmisartan Glucuronide; trimethylamine; thiomethyl-conjugate-acetaminophen; Trimethylamine N-oxide; Tolcapone; Tolcapone N-Acetyl Amino Metabolite; Tolcapone N-Acetyl Amino Glucuronide; Tolcapone Amine Derivative; Tolcapone Amine Glucuronide; Tolcapone 3-Beta-D-Glucuronide; Tempol 1-O-Glucuronide And 4-O-Glucoside; Tempol 4-O-Glucoside; Tempol 4-O-Glucuronide; Tempol Hydroxylamine; Trehalose; L-tryptophan; thiomethyl-sulphoxide-acetaminophen-glucuronide; thiosulfate(2-); tetradecanoate (n-C14:0); L-tyrosine; uracil; Uridine; L-valine; Xanthine; aldehydo-D-xylose; Zinc.

Genes: ECTW10246_RS01530, ECTW10246_RS21755, ECTW10246_RS04970, ECTW10246_RS05190, ECTW10246_RS00630, ECTW10246_RS09570, ECTW10246_RS24630, ECTW10246_RS01540, ECTW10246_RS17010, ECTW10246_RS20180, ECTW10246_RS15585, ECTW10246_RS01525, ECTW10246_RS05120, ECTW10246_RS08350, ECTW10246_RS14345, ECTW10246_RS28195, ECTW10246_RS13415, ECTW10246_RS24265, ECTW10246_RS14800, ECTW10246_RS12380, ECTW10246_RS03810, ECTW10246_RS12385, ECTW10246_RS06880, ECTW10246_RS03495, ECTW10246_RS04375, ECTW10246_RS11620, ECTW10246_RS03740, ECTW10246_RS00625, ECTW10246_RS21090, ECTW10246_RS17650, ECTW10246_RS03725, ECTW10246_RS05855, ECTW10246_RS23900, ECTW10246_RS17060, ECTW10246_RS11570, ECTW10246_RS21735, ECTW10246_RS12395, ECTW10246_RS03800, ECTW10246_RS03665, ECTW10246_RS23545, ECTW10246_RS03765, ECTW10246_RS24870, ECTW10246_RS03750, ECTW10246_RS12400, ECTW10246_RS18635, ECTW10246_RS10295, ECTW10246_RS03745, ECTW10246_RS02060, ECTW10246_RS03775, ECTW10246_RS04180, ECTW10246_RS03850, ECTW10246_RS23540, ECTW10246_RS03730, ECTW10246_RS24865, ECTW10246_RS03700, ECTW10246_RS02405, ECTW10246_RS03785, ECTW10246_RS22520, ECTW10246_RS03695, ECTW10246_RS21830, ECTW10246_RS07885, ECTW10246_RS03720, ECTW10246_RS14335, ECTW10246_RS04370, ECTW10246_RS03755, ECTW10246_RS0125190, ECTW10246_RS0127625, ECTW10246_RS23275, ECTW10246_RS02400, ECTW10246_RS23535, ECTW10246_RS12390, ECTW10246_RS04185, ECTW10246_RS03805, ECTW10246_RS24860, ECTW10246_RS01520, ECTW10246_RS02055, ECTW10246_RS03820, ECTW10246_RS03735, ECTW10246_RS12785, ECTW10246_RS03705, ECTW10246_RS08395, ECTW10246_RS03715, ECTW10246_RS03710, ECTW10246_RS01135, ECTW10246_RS03790, ECTW10246_RS0127620, ECTW10246_RS21095, ECTW10246_RS03760, ECTW10246_RS03770, ECTW10246_RS18810, ECTW10246_RS04975, ECTW10246_RS04475, ECTW10246_RS01150, ECTW10246_RS03670, ECTW10246_RS03780, ECTW10246_RS05020, ECTW10246_RS03815, ECTW10246_RS04965, ECTW10246_RS24880, ECTW10246_RS24875, ECTW10246_RS07615, ECTW10246_RS04455, ECTW10246_RS09110, ECTW10246_RS01140, ECTW10246_RS01515